One subsystem of Lactobacillus plantarum strain dm (Tjmoutinho/Lactobacillus), a genome-scale metabolic model of Lactiplantibacillus plantarum: 9 reactions and 11 genes.
The model file names no subsystems; reactions are grouped by the subsystem or pathway that their identifiers have in BiGG, VMH, KEGG or MetaCyc, so a group may be only a fragment of its pathway.

- NAD + Sorbitol 6-phosphate <=> NADH + H+ + D-fructose-6-phosphate in the cytosol. D-sorbitol-6-phosphate:NAD 2-oxidoreductase (EC 1.1.1.140), encoded by 1590_._552_._peg_._2288 or 1590_._552_._peg_._2288.
- ATP + L-Fucose <=> ADP + H+ + L-Fucose 1-phosphate in the cytosol. ATP:6-deoxy-L-galactose 1-phosphotransferase (EC 2.7.1.52), encoded by 1590_._552_._peg_._869.
- ATP + D-Fructose <=> ADP + H+ + D-fructose-1-phosphate in the cytosol. ATP:D-fructose 1-phosphotransferase (EC 2.7.1.3), encoded by 1590_._552_._peg_._1480.
- ATP + D-fructose-1-phosphate <=> ADP + H+ + D-fructose-1,6-bisphosphate in the cytosol. ATP:D-fructose-1-phosphate 6-phosphotransferase (EC 2.7.1.56), encoded by 1590_._552_._peg_._869 or 1590_._552_._peg_._2444.
- D-fructose-1-phosphate <=> Glycerone-phosphate + D-Glyceraldehyde in the cytosol. D-Fructose 1-phosphate D-glyceraldehyde-3-phosphate-lyase (EC 4.1.2.13), encoded by 1590_._552_._peg_._1948.
- L-Rhamnulose 1-phosphate <=> Glycerone-phosphate + L-Lactaldehyde in the cytosol. L-Rhamnulose-1-phosphate lactaldehyde-lyase (EC 4.1.2.19), encoded by 1590_._552_._peg_._2353 or (1590_._552_._peg_._2390 or 1590_._552_._peg_._3158).
- ATP + D-Glyceraldehyde <=> ADP + H+ + Glyceraldehyde3-phosphate in the cytosol. ATP:D-glyceraldehyde 3-phosphotransferase (EC 2.7.1.28), encoded by 1590_._552_._peg_._2616.
- L-Rhamnose <=> L-Rhamnulose in the cytosol. L-Rhamnose ketol-isomerase (EC 5.3.1.14), encoded by 1590_._552_._peg_._2352 or 1590_._552_._peg_._2352.
- ATP + L-Rhamnulose <=> ADP + H+ + L-Rhamnulose 1-phosphate in the cytosol. ATP:L-rhamnulose 1-phosphotransferase (EC 2.7.1.5), encoded by 1590_._552_._peg_._2350.

Subsystem: Fructose and mannose metabolism